AGORA2 Campylobacter ureolyticus RIGS 9880: Propanoate metabolism
Organism: Campylobacter ureolyticus RIGS 9880
3 reactions and 3 genes.

- Acetoacetate + ATP + Coenzyme A -> Acetoacetyl-CoA + AMP + Diphosphate in the cytosol. Acetoacetyl Coenzyme A:Acetate Coa-Transferase (EC 6.2.1.16), encoded by unknown gene and CUREO_RS07155.
- hydrogenphosphate + Propanoyl-CoA -> Coenzyme A + Propanoyl phosphate in the cytosol. Phosphate acetyltransferase (EC 2.3.1.8), encoded by CUREO_RS04360.
- ADP + Propanoyl phosphate <-> ATP + Propionate in the cytosol. Propionate kinase (EC 2.7.2.1), encoded by CUREO_RS04365.

Genes: CUREO_RS07155, CUREO_RS04365, CUREO_RS04360